790_or_mb1_mdr_rdr_dp_mb2_lib_bz_fix (JorgeAEP/JorgeEspejel_MasterThesis): Alternate Carbon Metabolism
Organism: an organism or community that the file does not name
111 reactions and 151 genes.
The model file names no subsystems; reactions are grouped by the subsystem or pathway that their identifiers have in BiGG, VMH, KEGG or MetaCyc, so a group may be only a fragment of its pathway.

1. 2-dehydro-D-gluconate reductase (NADH)
   2-Dehydro-D-gluconate + H+ + NADH → D-Gluconate + NAD+  (cytosol)
   Genes: COMOFD_02893

2. 5-keto-D-gluconate 5-reductase
   D-Gluconate + NAD+ ⇌ 5-Dehydro-D-gluconate + H+ + NADH  (cytosol)
   Genes: COMOFD_00545

3. L-idonate 5-dehydrogenase, EC 1.1.1.264, 1.1.1.366
   5-Dehydro-D-gluconate + H+ + NADH ⇌ L-Idonate + NAD+  (cytosol)

4. Gluconokinase, EC 2.7.1.12
   ATP + D-Gluconate → 6-Phospho-D-gluconate + ADP + H+  (cytosol)
   Genes: COMOFD_04244

5. 2-dehydro-D-gluconate reductase (NADPH), EC 1.1.1.215
   2-Dehydro-D-gluconate + H+ + NADPH → D-Gluconate + NADP+  (cytosol)
   Genes: COMOFD_02893

6. Arabinose-5-phosphate isomerase, EC 5.3.1.13
   D-Ribulose 5-phosphate ⇌ D-Arabinose 5-phosphate  (cytosol)
   Genes: COMOFD_00179

7. N-acetylmuramate 6-phosphate hydrolase, EC 4.2.1.126
   N-acetylmuramate 6-phosphate + H2O → N-Acetyl-D-glucosamine 6-phosphate + D-Lactate  (cytosol)

8. N-acetylglucosamine-6-phosphate deacetylase, EC 3.5.1.25
   N-Acetyl-D-glucosamine 6-phosphate + H2O → Acetate + D-Glucosamine 6-phosphate  (cytosol)
   Genes: COMOFD_00373

9. Adenosine hydrolase, EC 3.2.2.1, 3.2.2.7, 3.2.2.8
   Adenosine + H2O → Adenine + D-Ribose  (cytosol)
   Genes: COMOFD_01492

10. Ribokinase, EC 2.7.1.15
   ATP + D-Ribose → ADP + H+ + Alpha-D-Ribose 5-phosphate  (cytosol)
   Genes: COMOFD_01490

11. Phosphopentomutase, EC 5.4.2.2, 5.4.2.7
   Alpha-D-Ribose 1-phosphate ⇌ Alpha-D-Ribose 5-phosphate  (cytosol)
   Genes: COMOFD_05494

12. Ribose 5-phosphate phosphatase
   H2O + Alpha-D-Ribose 5-phosphate → Phosphate + D-Ribose  (cytosol)
   Genes: COMOFD_03247

13. Alcohol dehydrogenase (methanol), EC 1.1.1.244
   Methanol + NAD+ ⇌ Formaldehyde + H+ + NADH  (cytosol)
   Genes: COMOFD_04977

14. Alcohol dehydrogenase (glycerol), EC 1.1.1.21, 1.1.1.72
   D-Glyceraldehyde + H+ + NADH ⇌ Glycerol + NAD+  (cytosol)
   Genes: COMOFD_00144 or COMOFD_00520 or COMOFD_02431 or COMOFD_02959 or COMOFD_03291 or COMOFD_04843 or COMOFD_04977

15. Glycerol kinase, EC 2.7.1.30
   ATP + Glycerol → ADP + Glycerol 3-phosphate + H+  (cytosol)
   Genes: COMOFD_04443

16. Glycerol-3-phosphate dehydrogenase (NADP), EC 1.1.1.94
   Glycerol 3-phosphate + NADP+ ⇌ Dihydroxyacetone phosphate + H+ + NADPH  (cytosol)
   Genes: COMOFD_04127

17. Alkaline phosphatase, EC 3.1.3.1, 3.1.3.2
   Dihydroxyacetone phosphate + H2O → Dihydroxyacetone + Phosphate  (cytosol)
   Genes: COMOFD_04848

18. Dihydroxyacetone phosphotransferase, EC 2.7.1.121
   Dihydroxyacetone + Phosphoenolpyruvate → Dihydroxyacetone phosphate + Pyruvate  (cytosol)
   Genes: COMOFD_00170 and COMOFD_05232

19. L-fuculose 1-phosphate aldolase, EC 4.1.2.17
   L-Fuculose 1-phosphate ⇌ Dihydroxyacetone phosphate + L-Lactaldehyde  (cytosol)
   Genes: COMOFD_00662 or COMOFD_01894 or COMOFD_02260

20. Lactaldehyde dehydrogenase, EC 1.2.1.22
   H2O + L-Lactaldehyde + NAD+ → 2 H+ + L-Lactate + NADH  (cytosol)
   Genes: COMOFD_00144 or COMOFD_01453 or COMOFD_02286 or COMOFD_04379 or COMOFD_04843

21. Lacaldehyde reductase (S-propane-1,2-diol forming), EC 1.1.1.77
   H+ + L-Lactaldehyde + NADH ⇌ (S)-Propane-1,2-diol + NAD+  (cytosol)
   Genes: COMOFD_02287 or COMOFD_02959 or COMOFD_04977

22. 2-dehydro-3-deoxy-6-phosphogalactonate aldolase, EC 4.1.2.21, 4.1.2.55
   2-Dehydro-3-deoxy-D-galactonate 6-phosphate ⇌ Glyceraldehyde 3-phosphate + Pyruvate  (cytosol)
   Genes: COMOFD_04040

23. Methylisocitrate lyase, EC 4.1.3.30
   Methylisocitrate ⇌ Pyruvate + Succinate  (cytosol)
   Genes: COMOFD_01209 or COMOFD_01713

24. 3-oxoacid CoA-transferase (Succinyl-CoA: 3-methylbutanoate)
   3-Methylbutanoic acid + Succinyl-CoA ⇌ Isovaleryl-CoA + Succinate  (cytosol)
   Genes: COMOFD_05472

25. 3-Methylbutanoyl-CoA:(acceptor) 2,3-oxidoreductase, EC 1.3.8.4, 1.3.8.7, 1.3.99.10
   FAD + Isovaleryl-CoA ⇌ FADH2 + 3-Methylbut-2-enoyl-CoA  (cytosol)
   Genes: COMOFD_03426

26. Propanoyl-CoA: succinate CoA-transferase, EC 2.8.3.1
   Propanoyl-CoA + Succinate → Propionate (n-C3:0) + Succinyl-CoA  (cytosol)
   Genes: COMOFD_05721

27. Acetate-CoA ligase (ADP-forming), EC 6.2.1.13
   ATP + CoA + Propionate (n-C3:0) → ADP + Phosphate + Propanoyl-CoA  (cytosol)

28. 2-methylcitrate synthase, EC 2.3.3.5
   H2O + Oxaloacetate + Propanoyl-CoA → 2-Methylcitrate + CoA + H+  (cytosol)
   Genes: COMOFD_01210

29. 2-methylcitrate dehydratase, EC 4.2.1.79
   2-Methylcitrate → Cis-2-Methylaconitate + H2O  (cytosol)

30. 2-methylisocitrate dehydratase, EC 4.2.1.99
   Cis-2-Methylaconitate + H2O ⇌ Methylisocitrate  (cytosol)
   Genes: COMOFD_01211 or COMOFD_02889

31. Propanoyl-CoA:NADP+ 2-oxidoreductase, EC 1.3.1.-, 1.3.1.84
   NADP+ + Propanoyl-CoA ⇌ H+ + NADPH + Propenoyl-CoA  (cytosol)
   Genes: COMOFD_02777

32. Phosphate acetyltransferase, EC 2.3.1.222, 2.3.1.8
   Phosphate + Propanoyl-CoA → CoA + Propanoyl phosphate  (cytosol)
   Genes: COMOFD_00195

33. Propionate kinase, EC 2.7.2.15
   ADP + Propanoyl phosphate ⇌ ATP + Propionate (n-C3:0)  (cytosol)

34. Alcohol dehydrogenase (butanol), EC 1.1.1.-
   Butanol + NAD+ ⇌ Butanal + H+ + NADH  (cytosol)
   Genes: COMOFD_04977

35. Aldehyde dehydrogenase (butanal, NAD)
   Butanal + H2O + NAD+ → Butyrate (n-C4:0) + 2 H+ + NADH  (cytosol)
   Genes: COMOFD_02286

36. Acetyl-CoA:butyrate-CoA transferase, EC 2.8.3.8
   Acetyl-CoA + Butyrate (n-C4:0) → Acetate + Butanoyl-CoA  (cytosol)
   Genes: COMOFD_00619 or COMOFD_01729

37. Aldehyde dehydrogenase (phenylacetaldehyde, NAD), EC 1.2.1.39, 1.2.1.5
   H2O + NAD+ + Phenylacetaldehyde ⇌ 2 H+ + NADH + Phenylacetic acid  (cytosol)
   Genes: COMOFD_01797 or COMOFD_04379 or COMOFD_04843 or (COMOFD_01795 and COMOFD_03704)

38. Phenylacetate-CoA ligase, EC 6.2.1.30
   ATP + CoA + Phenylacetic acid → AMP + Phenylacetyl-CoA + Diphosphate  (cytosol)
   Genes: COMOFD_03626

39. Ring 1,2-phenylacetyl-CoA epoxidase (NADPH)
   H+ + NADPH + O2 + Phenylacetyl-CoA → H2O + NADP+ + Ring 1,2-epoxyphenylacetyl-CoA  (cytosol)
   Genes: COMOFD_05590 or (COMOFD_03627 and COMOFD_03628 and COMOFD_03629 and COMOFD_03630 and COMOFD_03631)

40. Ring 1,2-epoxyphenylacetyl-CoA isomerase (oxepin-CoA forming)
   Ring 1,2-epoxyphenylacetyl-CoA ⇌ 2-oxepin-2(3H)-ylideneacetyl-CoA  (cytosol)
   Genes: COMOFD_02502 or COMOFD_03622

41. Oxepin-CoA hydrolase/ 3-oxo-5,6-dehydrosuberyl-CoA semialdehyde dehydrogenase (NADP+)
   2-oxepin-2(3H)-ylideneacetyl-CoA + 2 H2O + NADP+ → 3-oxo-5,6-dehydrosuberyl-CoA + 2 H+ + NADPH  (cytosol)
   Genes: COMOFD_03635

42. 3-oxo-5,6-dehydrosuberyl-CoA thiolase, EC 2.3.1.223
   3-oxo-5,6-dehydrosuberyl-CoA + CoA → 2,3-dehydroadipyl-CoA + Acetyl-CoA  (cytosol)
   Genes: COMOFD_02502 or (COMOFD_03622 and COMOFD_03625)

43. 2,3-dehydroadipyl-CoA hydratase, EC 4.2.1.17
   2,3-dehydroadipyl-CoA + H2O ⇌ (3S)-3-Hydroxyadipyl-CoA  (cytosol)
   Genes: COMOFD_02502 or COMOFD_03621

44. 3-hydroxyadipyl-CoA dehydrogenase (NAD+), EC 1.1.1.157, 1.1.1.35
   (3S)-3-Hydroxyadipyl-CoA + NAD+ ⇌ H+ + NADH + 3-Oxoadipyl-CoA  (cytosol)
   Genes: COMOFD_03623

45. Acetyl-CoA:acetoacetyl-CoA transferase, EC 2.8.3.8, 2.8.3.9
   Acetoacetate + Acetyl-CoA → Acetoacetyl-CoA + Acetate  (cytosol)
   Genes: COMOFD_00619

46. Acetyl-CoA:hexanoate-CoA transferase, EC 2.8.3.8
   Acetyl-CoA + Hexanoate (n-C6:0) → Acetate + Hexanoyl-CoA (n-C6:0CoA)  (cytosol)
   Genes: COMOFD_01729

47. Phenylacetyl-CoA thioesterase
   H2O + Phenylacetyl-CoA → CoA + H+ + Phenylacetic acid  (cytosol)
   Genes: COMOFD_03624

48. Aldehyde dehydrogenase (propanal, NADP)
   H2O + NADP+ + Propanal → 2 H+ + NADPH + Propionate (n-C3:0)  (cytosol)
   Genes: COMOFD_02974

49. Allantoate amidohydrolase, EC 3.5.3.9
   Allantoate + 2 H2O + 2 H+ → CO2 + 2 Ammonium + (-)-Ureidoglycolate  (cytosol)
   Genes: COMOFD_02899

50. L-fucose isomerase, EC 5.3.1.3
   D Arabinose ⇌ D-Ribulose  (cytosol)

51. Arginine deiminase, EC 3.5.3.6
   L-Arginine + H2O → L-Citrulline + Ammonium  (cytosol)
   Genes: COMOFD_04296

52. 3,5-cyclic-nucleotide phosphodiesterase
   H2O + Cyclic diguanosine monophosphate → H+ + 5-Phosphoguanylyl(3->5)guanosine  (cytosol)
   Genes: COMOFD_00576 or COMOFD_01120 or COMOFD_01344 or COMOFD_01855 or COMOFD_03023 or COMOFD_03811 or COMOFD_04130 or COMOFD_04368 or COMOFD_04474 or COMOFD_04735 or COMOFD_05558

53. Cinnamate dioxygenase, EC 1.14.12.19
   Trans-Cinnamate + H+ + NADH + O2 → Cis-3-(3-carboxyethenyl)-3,5-cyclohexadiene-1,2-diol + NAD+  (cytosol)
   Genes: COMOFD_00295 and COMOFD_03877 and COMOFD_03878 and COMOFD_03891

54. 2,3-dihydroxycinnamate dehydrogenase, EC 1.3.1.87
   Cis-3-(3-carboxyethenyl)-3,5-cyclohexadiene-1,2-diol + NAD+ → 2,3-dihydroxicinnamic acid + H+ + NADH  (cytosol)

55. 2,3-dihydroxycinnamate 1,2-dioxygenase, EC 1.13.11.16
   2,3-dihydroxicinnamic acid + O2 → H+ + 2-hydroxy-6-ketononatrienedioate  (cytosol)

56. 2-hydroxy-6-ketononotrienedioate hydrolase, EC 3.7.1.14
   H2O + 2-hydroxy-6-ketononatrienedioate → Fumarate + H+ + 2-Oxopent-4-enoate  (cytosol)
   Genes: COMOFD_03540

57. 2-oxopent-4-enoate hydratase, EC 4.2.1.80
   H2O + 2-Oxopent-4-enoate → 4-Hydroxy-2-oxopentanoate  (cytosol)
   Genes: COMOFD_03539

58. 4-hydroxy-2-oxopentanoate aldolase, EC 4.1.2.n4, 4.1.3.39
   4-Hydroxy-2-oxopentanoate → Acetaldehyde + Pyruvate  (cytosol)
   Genes: COMOFD_03537

59. Aldehyde dehydrogenase (acetaldehyde, NAD), EC 1.2.1.3, 1.2.1.5
   Acetaldehyde + H2O + NAD+ → Acetate + 2 H+ + NADH  (cytosol)
   Genes: COMOFD_00144 or COMOFD_01987 or COMOFD_02271 or COMOFD_02286 or COMOFD_03168 or COMOFD_03290 or COMOFD_04379 or COMOFD_04787 or COMOFD_04843

60. Aldehyde dehydrogenase (acetaldehyde, NADP), EC 1.2.1.-, 1.2.1.4, 1.2.1.5
   Acetaldehyde + H2O + NADP+ → Acetate + 2 H+ + NADPH  (cytosol)
   Genes: COMOFD_02286 or COMOFD_02974 or COMOFD_03168 or COMOFD_03290 or COMOFD_04001 or COMOFD_04511

61. Cytidine hydrolase, EC 3.2.2.3, 3.2.2.8
   Cytidine + H2O → Cytosine + D-Ribose  (cytosol)
   Genes: COMOFD_01492

62. 2-dehydro-3-deoxygluconokinase, EC 2.7.1.178, 2.7.1.45
   2-Dehydro-3-deoxy-D-gluconate + ATP → 2-Dehydro-3-deoxy-D-gluconate 6-phosphate + ADP + H+  (cytosol)
   Genes: COMOFD_02744 or COMOFD_02821

63. 2,5-diketo-D-gluconate reductase
   2,5-diketo-D-gluconate + H+ + NADPH → 2-Dehydro-L-gulonate + NADP+  (cytosol)
   Genes: COMOFD_03659

64. 2-dehydro-L-gulonate reductase (NADPH)
   2-Dehydro-L-gulonate + H+ + NADPH → L-Idonate + NADP+  (cytosol)
   Genes: COMOFD_02893

65. 2,5-diketo-D-gluconate reductase (NADH)
   2,5-diketo-D-gluconate + H+ + NADH → 5-Dehydro-D-gluconate + NAD+  (cytosol)
   Genes: COMOFD_02893

66. 2,5-diketo-D-gluconate reductase (NADPH), EC 1.1.1.215
   2,5-diketo-D-gluconate + H+ + NADPH → 5-Dehydro-D-gluconate + NADP+  (cytosol)
   Genes: COMOFD_02893

67. D-fructose 1-phosphate phosphatase
   D-Fructose 1-phosphate + H2O → D-Fructose + Phosphate  (cytosol)
   Genes: COMOFD_03247

68. Hexokinase (D-fructose:ATP), EC 2.7.1.1, 2.7.1.4
   ATP + D-Fructose → ADP + D-Fructose 6-phosphate + H+  (cytosol)
   Genes: COMOFD_02592

69. D-fructose 6-phosphate phosphatase
   D-Fructose 6-phosphate + H2O → D-Fructose + Phosphate  (cytosol)
   Genes: COMOFD_03247

70. Mannose-6-phosphate isomerase, EC 5.3.1.8
   D-Mannose 6-phosphate ⇌ D-Fructose 6-phosphate  (cytosol)
   Genes: COMOFD_03720 or COMOFD_04509

71. Beta-fructofuranosidase, EC 3.2.1.26
   H2O + Sucrose 6-phosphate → D-Fructose + D-Glucose 6-phosphate  (cytosol)

72. Phosphoglucomutase, EC 5.4.2.2, 5.4.2.5, 5.4.2.8
   D-Glucose 1-phosphate ⇌ D-Glucose 6-phosphate  (cytosol)
   Genes: COMOFD_02543 or COMOFD_05494

73. Formyl-CoA Transferase, EC 2.8.3.16
   Formyl-CoA(4-) + Oxalate ⇌ Formate + Oxalyl-CoA  (cytosol)
   Genes: COMOFD_04292 or COMOFD_04449

74. Fructose-1-phosphate kinase, EC 2.7.1.56
   ATP + D-Fructose 1-phosphate → ADP + D-Fructose 1,6-bisphosphate + H+  (cytosol)
   Genes: COMOFD_00111

75. Glycerol-2-phosphate phosphatase, EC 3.1.3.19
   Glycerol 2-phosphate + H2O → Glycerol + Phosphate  (cytosol)
   Genes: COMOFD_00330

76. Galactarate dehydratase, EC 4.2.1.42
   D-Galactarate → 5-Dehydro-4-deoxy-D-glucarate + H2O  (cytosol)
   Genes: COMOFD_00146

77. Galactonate dehydratase, EC 4.2.1.140, 4.2.1.6
   D-Galactonate → 2-Dehydro-3-deoxy-D-galactonate + H2O  (cytosol)
   Genes: COMOFD_04039

78. 2-dehydro-3-deoxygalactonokinase, EC 2.7.1.178, 2.7.1.58
   2-Dehydro-3-deoxy-D-galactonate + ATP → 2-Dehydro-3-deoxy-D-galactonate 6-phosphate + ADP + H+  (cytosol)
   Genes: COMOFD_04041

79. Glucarate dehydratase, EC 4.2.1.40
   D-Glucarate → 5-Dehydro-4-deoxy-D-glucarate + H2O  (cytosol)
   Genes: COMOFD_03046 or COMOFD_03563

80. Glycolate oxidase
   Glycolate + Ubiquinone-8 → Glyoxylate + Ubiquinol-8  (cytosol)
   Genes: COMOFD_03038 and COMOFD_03039 and COMOFD_03040

81. Glycolate oxidase
   Glycolate + Menaquinone 8 → Glyoxylate + Menaquinol 8  (cytosol)
   Genes: COMOFD_03038 and COMOFD_03039 and COMOFD_03040

82. Glycolate oxidase
   2-Demethylmenaquinone 8 + Glycolate → 2-Demethylmenaquinol 8 + Glyoxylate  (cytosol)
   Genes: COMOFD_03038 and COMOFD_03039 and COMOFD_03040

83. 3-phosphohydroxypyruvate phosphatase
   3-Phosphohydroxypyruvate + H2O → Hydroxypyruvate + Phosphate  (cytosol)
   Genes: COMOFD_00377

84. Hydroxypyruvate isomerase, EC 5.3.1.22
   Hydroxypyruvate ⇌ 2-Hydroxy-3-oxopropanoate  (cytosol)
   Genes: COMOFD_00990

85. Tartronate semialdehyde reductase, EC 1.1.1.60
   2-Hydroxy-3-oxopropanoate + H+ + NADH ⇌ (R)-Glycerate + NAD+  (cytosol)
   Genes: COMOFD_00989

86. Hydroxypyruvate reductase (NADH), EC 1.1.1.26, 1.1.1.29, 1.1.1.81
   H+ + Hydroxypyruvate + NADH → (R)-Glycerate + NAD+  (cytosol)
   Genes: COMOFD_02893 or COMOFD_03730 or COMOFD_04567

87. Hydroxypyruvate reductase (NADPH), EC 1.1.1.79, 1.1.1.81
   H+ + Hydroxypyruvate + NADPH → (R)-Glycerate + NADP+  (cytosol)
   Genes: COMOFD_00988 or COMOFD_02893 or COMOFD_03730

88. Malate decarboxylating oxidoreductase (decarboxylating), EC 1.1.1.83
   D-Malate + NAD+ → CO2 + NADH + Pyruvate  (cytosol)
   Genes: COMOFD_01877

89. Maltodextrin phosphorylase (maltoheptaose), EC 2.4.1.1
   Maltoheptaose + Phosphate ⇌ D-Glucose 1-phosphate + Maltohexaose  (cytosol)

90. Maltodextrin phosphorylase (maltopentaose), EC 2.4.1.1
   Maltopentaose + Phosphate ⇌ D-Glucose 1-phosphate + Maltotetraose  (cytosol)

91. Maltodextrin phosphorylase (maltohexaose), EC 2.4.1.1
   Maltohexaose + Phosphate ⇌ D-Glucose 1-phosphate + Maltopentaose  (cytosol)

92. Maltooligosyltrehalose synthase (maltotetraose)
   Maltotetraose → Maltosyltrehalose  (cytosol)
   Genes: COMOFD_02228

93. Maltooligosyltrehalose trehalohydrolase (maltosyltrehalose)
   H2O + Maltosyltrehalose → Maltose + Trehalose  (cytosol)
   Genes: COMOFD_02230

94. Amylomaltase (maltotriose), EC 2.4.1.25
   Maltose + Maltotriose → D-Glucose + Maltotetraose  (cytosol)
   Genes: COMOFD_02229

95. Maltose trehalose isomerase, EC 5.4.99.16
   Trehalose ⇌ Maltose  (cytosol)
   Genes: COMOFD_02220

96. Methylmalonyl-CoA decarboxylase, EC 4.1.1.41, 4.1.1.9
   H+ + (S)-Methylmalonyl-CoA → CO2 + Propanoyl-CoA  (cytosol)

97. Phosphomannomutase, EC 5.4.2.8
   D-Mannose 1-phosphate ⇌ D-Mannose 6-phosphate  (cytosol)
   Genes: COMOFD_01355 or COMOFD_05494

98. Ribose 1-phosphokinase
   ATP + Alpha-D-Ribose 1-phosphate → ADP + H+ + D-Ribose 1,5-bisphosphate  (cytosol)

99. Ribose-1,5-bisphosphokinase, EC 2.7.4.23
   ATP + D-Ribose 1,5-bisphosphate → ADP + 5-Phospho-alpha-D-ribose 1-diphosphate  (cytosol)
   Genes: COMOFD_00980

100. Ribulose-5-Phosphate Phosphatase
   H2O + D-Ribulose 5-phosphate → Phosphate + D-Ribulose  (cytosol)
   Genes: COMOFD_03247

101. L(+)-tartrate dehydratase, EC 4.2.1.32
   L-tartrate → H2O + Oxaloacetate  (cytosol)
   Genes: COMOFD_01880 or (COMOFD_01880 and COMOFD_01881)

102. Taurine dioxygenase, EC 1.14.11.17
   2-Oxoglutarate + O2 + Taurine → Aminoacetaldehyde + CO2 + H+ + Sulfite + Succinate  (cytosol)
   Genes: COMOFD_00291 or COMOFD_05742 or COMOFD_05865

103. UDPglucose 4-epimerase, EC 5.1.3.2
   UDPglucose ⇌ UDPgalactose  (cytosol)
   Genes: COMOFD_00902 or COMOFD_01357 or COMOFD_03976 or COMOFD_03978 or COMOFD_04837

104. Uridine hydrolase, EC 3.2.2.3
   H2O + Uridine → D-Ribose + Uracil  (cytosol)
   Genes: COMOFD_01492

105. Acyl-CoA dehydrogenase (pentanoyl-CoA)
   FAD + Pentanoyl-CoA ⇌ FADH2 + Pent-2-enoyl-CoA  (cytosol)
   Genes: COMOFD_02267 or COMOFD_02504 or COMOFD_02710 or COMOFD_03549 or COMOFD_03865 or COMOFD_04084 or COMOFD_06146

106. Xylose isomerase, EC 5.3.1.5
   D-Xylose ⇌ D-Xylulose  (cytosol)

107. Xylulokinase, EC 2.7.1.17
   ATP + D-Xylulose → ADP + H+ + D-Xylulose 5-phosphate  (cytosol)
   Genes: COMOFD_02591

108. Gamma-glutamyl-gamma aminobutyric acid dehydrogenase, EC 1.2.1.-
   Gamma-glutamyl-gamma-butyraldehyde + H2O + NADP+ ⇌ Gamma-glutamyl-gamma aminobutyric acid + 2 H+ + NADPH  (cytosol)
   Genes: COMOFD_01987

109. Gamma-glutamyl-gamma-aminobutyric acid hydrolase, EC 3.5.1.94
   Gamma-glutamyl-gamma aminobutyric acid + H2O → 4-Aminobutanoate + L-Glutamate  (cytosol)
   Genes: COMOFD_01181 or COMOFD_03011

110. Gamma glutamyl putrescine synthase, EC 6.3.1.11
   ATP + L-Glutamate + Putrescine → ADP + Gamma-glutamyl-putrescine + H+ + Phosphate  (cytosol)
   Genes: COMOFD_00733 or COMOFD_01681 or COMOFD_02255 or COMOFD_03010 or COMOFD_04176 or COMOFD_05261 or COMOFD_05263

111. Gamma glutamyl putrescine oxidase
   Gamma-glutamyl-putrescine + H2O + O2 → Gamma-glutamyl-gamma-butyraldehyde + Hydrogen peroxide + Ammonium  (cytosol)
   Genes: COMOFD_01463 or COMOFD_01679 or COMOFD_02253 or COMOFD_02993 or COMOFD_03008 or COMOFD_05480